Cardiolipin Biosynthesis CL(12:0/14:0/i-15:0/18:2(9Z,11Z)) (SMP0264571, PW266365)

Organism: Mus musculus
Category: Metabolite Pathway / Metabolic
Propagated by homology from PW191873

Description:
Cardiolipin (CL) is an important component of the inner mitochondrial membrane where it constitutes about 20% of the total lipid composition. It is essential for the optimal function of numerous enzymes that are involved in mitochondrial energy metabolism (Wikipedia). Cardiolipin biosynthesis occurs mainly in the mitochondria, but there also exists an alternative synthesis route for CDP-diacylglycerol that takes place in the endoplasmic reticulum. This second route may supplement this pathway. All membrane-localized enzymes are coloured dark green in the image. First, dihydroxyacetone phosphate (or glycerone phosphate) from glycolysis is used by the cytosolic enzyme glycerol-3-phosphate dehydrogenase [NAD(+)] to synthesize sn-glycerol 3-phosphate. Second, the mitochondrial outer membrane enzyme glycerol-3-phosphate acyltransferase esterifies an acyl-group to the sn-1 position of sn-glycerol 3-phosphate to form 1-acyl-sn-glycerol 3-phosphate (lysophosphatidic acid or LPA). Third, the enzyme 1-acyl-sn-glycerol-3-phosphate acyltransferase converts LPA into phosphatidic acid (PA or 1,2-diacyl-sn-glycerol 3-phosphate) by esterifying an acyl-group to the sn-2 position of the glycerol backbone. PA is then transferred to the inner mitochondrial membrane to continue cardiolipin synthesis. Fourth, magnesium-dependent phosphatidate cytidylyltransferase catalyzes the conversion of PA into CDP-diacylglycerol. Fifth, CDP-diacylglycerol--glycerol-3-phosphate 3-phosphatidyltransferase synthesizes phosphatidylglycerophosphate (PGP). Sixth, phosphatidylglycerophosphatase and protein-tyrosine phosphatase dephosphorylates PGP to form phosphatidylglycerol (PG). Last, cardiolipin synthase catalyzes the synthesis of cardiolipin by transferring a phosphatidyl group from a second CDP-diacylglycerol to PG. It requires a divalent metal cation cofactor.

Reactions among these elements:
1. Dihydroxyacetone phosphate + NADH => Glycerol 3-phosphate + NAD; catalysed by Glycerol-3-phosphate dehydrogenase [NAD(+)], cytoplasmic (Gpd1)
2. Lauroyl-CoA + Glycerol 3-phosphate => Coenzyme A + LysoPA(12:0/0:0); catalysed by Glycerol-3-phosphate acyltransferase (Gpam), glycerol-3-phosphate acyltransferase

Proteins:
Glycerol-3-phosphate dehydrogenase [NAD(+)], cytoplasmic (Gpd1, P13707); Glycerol-3-phosphate dehydrogenase [NAD(+)], cytoplasmic (Gpd1, Q5DTS5); 1-Acyl-sn-glycerol-3-phosphate acyltransferase epsilon (Agpat5, Q9D1E8); 1-acyl-sn-glycerol-3-phosphate acyltransferase epsilon (Agpat5, Q8CGN6); Phosphatidate cytidylyltransferase 2 (Cds2, Q99L43); Phosphatidate cytidylyltransferase 2 (Cds2, Q6NSU1); CDP-diacylglycerol--glycerol-3-phosphate 3-phosphatidyltransferase, mitochondrial (Pgs1, Q8BHF7); CDP-diacylglycerol--glycerol-3-phosphate 3-phosphatidyltransferase, mitochondrial (Pgs1, Q8R4R7); Phosphatidylglycerophosphatase and protein-tyrosine phosphatase 1 (Ptpmt1, Q66GT5); Phosphatidylglycerophosphatase and protein-tyrosine phosphatase 1 (Ptpmt1, Q9D622); Glycerol-3-phosphate acyltransferase; Cardiolipin synthase

Genes in the diagram:
Gpam, Crls1

Metabolites:
CDP-DG(12:0/14:0); CDP-DG(i-15:0/18:2(9Z,11Z)); Coenzyme A; Cytidine monophosphate; Cytidine triphosphate; Dihydroxyacetone phosphate; Glycerol 3-phosphate; Hydrogen Ion; Lauroyl-CoA; LysoPA(12:0/0:0); NAD; NADH; PA(12:0/14:0); PG(16:0/16:0); PGP(12:0/14:0); Phosphate; Pyrophosphate; Tetradecanoyl-CoA ; Water

References:
PMID 3027100, PMID 3755721, PMID 3015943, PMID 1721057, PMID 16682971, PMID 16141072